One subsystem of AGORA2 Streptococcus pneumoniae SP195, a genome-scale metabolic model of Streptococcus pneumoniae SP195, version 2.01: 5 reactions and 3 genes.

- L-cysteinylglycine + H2O → L-cysteine + Glycine in the cytosol. Alanyl Aminopeptidase (Cys-Gly) (EC 3.4.11.1, 3.4.11.2, 3.4.11.23, 3.4.13.-, 3.4.13.18), encoded by SP195_RS08245 or SP195_RS14565. Rhea 28786; KEGG R00899; MetaNetX MNXR95828.
- ATP + L-cysteine + L-glutamate → ADP + gamma-L-Glutamyl-L-cysteine + H+ + phosphate in the cytosol. Gamma-Glutamylcysteine Synthetase (EC 6.3.2.2), no gene assigned. Rhea 13288; KEGG R00894; MetaNetX MNXR100074.
- ATP + gamma-L-Glutamyl-L-cysteine + Glycine → ADP + Reduced glutathione + H+ + phosphate in the cytosol. Glutathione Synthetase (EC 6.3.2.3), no gene assigned. Rhea 13560; KEGG R00497; MetaNetX MNXR100450.
- 2 Reduced glutathione + NADP+ ⇌ Oxidized glutathione + H+ + NADPH in the cytosol. glutathione disulfide reductase (EC 1.8.1.7), encoded by SP195_RS06190. MetaNetX MNXR2826.
- L-cysteinylglycine + L-glutamate → Reduced glutathione + H2O in the cytosol. Gamma-glutamyltransferase (EC 2.3.2.2), no gene assigned. MetaNetX MNXR31648.

Subsystem: Glutathione metabolism